One subsystem of 1796616.0 (lanl/friendlyNets), a genome-scale metabolic model of Blautia pseudococcoides: 7 reactions and 11 genes.
The model file names no subsystems; reactions are grouped by the subsystem or pathway that their identifiers have in BiGG, VMH, KEGG or MetaCyc, so a group may be only a fragment of its pathway.

reaction | equation | compartment | EC | gene rule | PMID
oxaloacetate carboxy-lyase (pyruvate-forming) | Oxaloacetate + H+ => CO2 + Pyruvate | cytosol | 1.1.1.38, 1.1.1.40, 4.1.1.112 | QQQ92901.1 or QQQ92900.1 | -
(R)-Lactate:NAD+ oxidoreductase | D-Lactate + NAD <=> NADH + Pyruvate + H+ | cytosol | 1.1.1.28 | QQQ92625.1 | -
ATP:pyruvate,phosphate phosphotransferase | ATP + Phosphate + Pyruvate => PPi + AMP + Phosphoenolpyruvate + 2 H+ | cytosol | 2.7.9.1 | QQQ92414.1 | -
Acetyl phosphate phosphohydrolase | H2O + Acetylphosphate => Phosphate + Acetate + H+ | cytosol | 3.6.1.7 | QQQ94465.1 | -
(S)-Malate:NADP+ oxidoreductase(oxaloacetate-decarboxylating) | NADP + L-Malate => NADPH + CO2 + Pyruvate | cytosol | 1.1.1.40 | QQQ91420.1 or QQQ95433.1 | -
Acetyl-CoA:formate C-acetyltransferase | Acetyl-CoA + Formate => CoA + Pyruvate | cytosol | 2.3.1.54 | QQQ92982.1 or QQQ93476.1 or QQQ93470.1 | -
(R)-S-Lactoylglutathione methylglyoxal-lyase (isomerizing) | (R)-S-Lactoylglutathione <=> GSH + 2-Oxopropanal | cytosol | 4.4.1.5 | QQQ94279.1 | -

Genes: QQQ92901.1, QQQ92900.1, QQQ92625.1, QQQ92414.1, QQQ94465.1, QQQ91420.1, QQQ95433.1, QQQ92982.1, QQQ93476.1, QQQ93470.1, QQQ94279.1

Subsystem: Pyruvate metabolism